1288121.0 (lanl/friendlyNets): Phenylalanine, tyrosine and tryptophan biosynthesis
Organism: Alistipes senegalensis
18 reactions and 15 genes.
The model file names no subsystems; reactions are grouped by the subsystem or pathway that their identifiers have in BiGG, VMH, KEGG or MetaCyc, so a group may be only a fragment of its pathway.

reaction | equation | compartment | EC | gene rule | PMID
ATP:shikimate 3-phosphotransferase | Shikimate + ATP -> 3-phosphoshikimate + ADP + H+ | cytosol | 2.7.1.71 | UEA87682.1 | -
Phosphoenolpyruvate:3-phosphoshikimate 5-O-(1-carboxyvinyl)-transferase | Phosphoenolpyruvate + 3-phosphoshikimate <-> Phosphate + 5-O--1-Carboxyvinyl-3-phosphoshikimate | cytosol | 2.5.1.19 | UEA88092.1 | -
5-O-(1-Carboxyvinyl)-3-phosphoshikimate phosphate-lyase (chorismate-forming) | 5-O--1-Carboxyvinyl-3-phosphoshikimate -> Phosphate + Chorismate | cytosol | 4.2.3.5 | UEA88093.1 | -
Chorismate pyruvate-lyase (amino-accepting) | L-Glutamine + Chorismate -> Anthranilate + Pyruvate + L-Glutamate + H+ | cytosol | 4.1.3.27 | UEA88533.1 and UEA88532.1 | -
N-(5-Phospho-D-ribosyl)anthranilate:pyrophosphate phosphoribosyl-transferase | Anthranilate + PRPP -> PPi + H+ + N-5-phosphoribosyl-anthranilate | cytosol | 2.4.2.18 | UEA88531.1 | -
N-(5-Phospho-beta-D-ribosyl)anthranilate ketol-isomerase | N-5-phosphoribosyl-anthranilate <-> 1-(2-carboxyphenylamino)-1-deoxyribulose 5-phosphate | cytosol | 5.3.1.24 | UEA88530.1 | -
1-(2-Carboxyphenylamino)-1-deoxy-D-ribulose-5-phosphate carboxy-lyase(cyclizing) | H+ + 1-(2-carboxyphenylamino)-1-deoxyribulose 5-phosphate -> H2O + CO2 + Indoleglycerol phosphate | cytosol | 4.1.1.48 | - | -
(1S,2R)-1-C-(indol-3-yl)glycerol 3-phosphate D-glyceraldehyde-3-phosphate-lyase | Indoleglycerol phosphate <-> Glyceraldehyde3-phosphate + indol | cytosol | 4.1.2.8, 4.2.1.20 | UEA88534.1 and UEA88529.1 | -
L-serine hydro-lyase (adding indole; L-tryptophan-forming) | L-Serine + indol -> L-Tryptophan + H2O | cytosol | 4.2.1.122, 4.2.1.20 | UEA88534.1 and UEA88529.1 | -
Chorismate pyruvatemutase | Chorismate -> Prephenate | cytosol | 5.4.99.5 | UEA88586.1 or UEA88587.1 | -
Prephenate:NAD+ oxidoreductase(decarboxylating) | Prephenate + NAD -> p-hydroxyphenylpyruvate + NADH + CO2 | cytosol | 1.3.1.12 | UEA88118.1 or UEA88092.1 | -
Prephenate:NADP+ oxidoreductase(decarboxylating) | NADP + Prephenate -> NADPH + CO2 + p-hydroxyphenylpyruvate | cytosol | 1.3.1.13 | UEA88118.1 | -
prephenate hydro-lyase (decarboxylating; phenylpyruvate-forming) | H+ + Prephenate -> Phenylpyruvate + H2O + CO2 | cytosol | 4.2.1.51, 4.2.1.91 | UEA88587.1 or UEA88586.1 | -
chorismate pyruvate-lyase (amino-accepting; anthranilate-forming) | NH3 + Chorismate -> H2O + Pyruvate + H+ + Anthranilate | cytosol | 4.1.3.27 | UEA88533.1 and UEA88532.1 | -
Shikimate:NADP+ 3-oxidoreductase | NADP + Shikimate <-> 3-Dehydroshikimate + NADPH + H+ | cytosol | 1.1.1.25, 1.1.1.282 | UEA87393.1 | -
Phosphoenolpyruvate:D-erythrose-4-phosphate C-(1-carboxyvinyl)transferase (phosphate hydrolysing, 2-carboxy-2-oxoethyl-forming) | H2O + Phosphoenolpyruvate + D-Erythrose4-phosphate -> Phosphate + DAHP | cytosol | 2.5.1.54, 4.1.2.15 | UEA88587.1 | -
2-Dehydro-3-deoxy-D-arabino-heptonate 7-phosphate phosphate-lyase (cyclyzing) | DAHP -> 5-Dehydroquinate + Phosphate | cytosol | 4.2.3.4 | UEA86788.1 | -
3-Dehydroquinate hydro-lyase | 5-Dehydroquinate -> H2O + 3-Dehydroshikimate | cytosol | 4.2.1.10 | UEA88038.1 | -